Valine, leucine and isoleucine degradation in Staphylococcus aureus subsp. aureus JH1
Subsystem of 359787.11 (emmamglass/PATHGENN), a genome-scale metabolic model of Staphylococcus aureus subsp. aureus JH1. It holds 14 reactions and 11 genes.
The model file names no subsystems; reactions are grouped by the subsystem or pathway that their identifiers have in BiGG, VMH, KEGG or MetaCyc, so a group may be only a fragment of its pathway.
Gene identifiers with a prefix, such as sah:SaurJH1_0221, appear to be sequence matches in KEGG and can belong to other species.

1. Acetyl-Coa C-Acyltransferase, EC 2.3.1.16, 2.3.1.9
   2-Methylacetoacetyl-CoA + CoA ⇌ Propionyl-CoA + Acetyl-CoA  (cytosol)
   Genes: sah:SaurJH1_0221

2. (S)-Methylmalonate semialdehyde:NAD+ oxidoreductase, EC 1.2.1.3
   3-Oxo-2-methylpropanoate + H2O + NAD ⇌ Methylmalonate + NADH + 2 H+  (cytosol)
   Genes: sau:SA0162 or sah:SaurJH1_2010 or sau:SA1924

3. Valine Transaminase, EC 2.6.1.42, 2.6.1.6
   L-Valine + 2-Oxoglutarate ⇌ L-Glutamate + 3-Methyl-2-oxobutanoate  (cytosol)
   Genes: sau:SA0512

4. Isoleucine Transaminase, EC 2.6.1.42
   L-Isoleucine + 2-Oxoglutarate ⇌ L-Glutamate + 3MOP  (cytosol)
   Genes: sau:SA0512

5. BRANCHED-CHAINAMINOTRANSFERLEU-RXN, EC 2.6.1.42, 2.6.1.6, 2.6.1.67
   L-Leucine + 2-Oxoglutarate ⇌ L-Glutamate + 4MOP  (cytosol)
   Genes: sau:SA0512

6. 3-methyl-2-oxobutanoate dehydrogenase, 4-Methyl-2-oxopentanoate transforming, EC 1.2.4.4
   4MOP + TPP + H+ ⇌ 3-Methyl-1-hydroxybutyl-TPP + CO2  (cytosol)
   Genes: sah:SaurJH1_1608 or sta:STHERM_c19760 or sau:SA1348

7. 3-methyl-2-oxobutanoate dehydrogenase, 3-Methyl-2-oxopentanoate transforming, EC 1.2.4.4
   3MOP + TPP + H+ ⇌ 2-Methyl-1-hydroxybutyl-TPP + CO2  (cytosol)
   Genes: sah:SaurJH1_1608 or sta:STHERM_c19760 or sau:SA1348

8. 3-methyl-2-oxobutanoate dehydrogenase, EC 1.2.4.4
   TPP + H+ + 3-Methyl-2-oxobutanoate ⇌ CO2 + 2-Methyl-1-hydroxypropyl-TPP  (cytosol)
   Genes: sah:SaurJH1_1608 or sta:STHERM_c19760 or sau:SA1348

9. 3-methyl-2-oxobutanoate dehydrogenase, 2-Methyl-1-hydroxypropyl-ThPP transforming, EC 1.2.4.4
   2-Methyl-1-hydroxypropyl-TPP + Lipoamide ⇌ TPP + S-(2-Methylpropionyl)-dihydrolipoamide  (cytosol)
   Genes: sah:SaurJH1_1608 or sta:STHERM_c19760 or sau:SA1348

10. Dihydrolipoyllysine-Residue (2-Methylpropanoyl)Transferase, Isobutyryl-Coa Forming, EC 2.3.1.168
   CoA + S-(2-Methylpropionyl)-dihydrolipoamide ⇌ Isobutyryl-CoA + Dihydrolipoamide  (cytosol)
   Genes: sau:SA1346

11. 3-Hydroxy-2-methylpropanoate:NAD+ oxidoreductase, EC 1.1.1.31, 1.1.1.35
   (2R)-3-hydroxy-2-methylpropanoate + NAD ⇌ (2S)-2-methyl-3-oxopropanoate + NADH + H+  (cytosol)
   Genes: rhj:HZY79_16025

12. (S)-3-Hydroxyisobutyryl-CoA hydro-lyase, EC 4.2.1.17
   Methacrylyl-CoA + H2O ⇌ (S)-3-Hydroxyisobutyryl-CoA  (cytosol)
   Genes: dex:HWD60_13890

13. Enoyl-Coa Hydratase, 3-Hydroxyisovaleryl-Coa Forming, EC 4.2.1.17
   H2O + Dimethylacryloyl-CoA ⇌ 3-Hydroxyisovaleryl-CoA  (cytosol)
   Genes: dex:HWD60_13890

14. Unsaturated Acyl-Coa Hydratase, EC 4.2.1.17
   2-methyl-3-hydroxy-butyryl-CoA ⇌ Tiglyl-CoA + H2O  (cytosol)
   Genes: dex:HWD60_13890